One subsystem of 376_genome (pavan-kumar-s/community_modelling), a genome-scale metabolic model of an organism or community that the file does not name: 3 reactions and 1 gene.

reaction | equation | compartment | EC | gene rule | PMID
S-Adenosyl-L-methionine:ethanolamine-phosphate N-methyltransferase | S-Adenosyl-L-methionine + Phosphoethanolamine <-> H+ + S-Adenosyl-homocysteine + N-Methylethanolamine phosphate | cytosol | 2.1.1.103 | NODE_3_37129_37860 | -
S-Adenosyl-L-methionine:phosphodimethylethanolamine N-methyltransferase | H+ + S-Adenosyl-homocysteine + Phosphocholine -> S-Adenosyl-L-methionine + Phosphodimethylethanolamine | cytosol | 2.1.1.103 | NODE_3_37129_37860 | -
S-Adenosyl-L-methionine:methylethanolamine phosphate N-methyltransferase | S-Adenosyl-L-methionine + N-Methylethanolamine phosphate -> H+ + S-Adenosyl-homocysteine + Phosphodimethylethanolamine | cytosol | 2.1.1.103 | NODE_3_37129_37860 | -

Subsystem: phosphatidylcholine biosynthesis III